Gut microbiome atlas model msp_0286: alpha-Linolenic acid metabolism
Organism: Ruminococcus sp. 37 24 & sp. 2789STDY5834934 (metagenomic species pangenome msp_0286)
3 reactions.
The model file names no subsystems; reactions are grouped by the subsystem or pathway that their identifiers have in BiGG, VMH, KEGG or MetaCyc, so a group may be only a fragment of its pathway.

- H2O + trans-2-Enoyl-OPC8-CoA → 3-Hydroxy-OPC8-CoA in the cytosol. rxn07679 (EC 4.2.1.17, 4.2.1.74), no gene assigned.
- H2O + trans-2-Enoyl-OPC6-CoA → 3-Hydroxy-OPC6-CoA in the cytosol. rxn07683 (EC 4.2.1.17, 4.2.1.74), no gene assigned.
- H2O + trans-2-Enoyl-OPC4-CoA → 3-Hydroxy-OPC4-CoA in the cytosol. rxn07687 (EC 4.2.1.17, 4.2.1.74), no gene assigned.